S-adenosyl-L-methionine salvage I in Phaeodactylum tricornutum
Subsystem of 16bestgem Phaeodactylum tricornutum, a genome-scale metabolic model of Phaeodactylum tricornutum. It holds 3 reactions and 4 genes.

- S-adenosyl-L-homocysteine + H2O -> S-ribosyl-L-homocysteine + adenine in the cytosol. S-Adenosyl-L-homocysteine homocysteinylribohydrolase, encoded by PHATRDRAFT_14626.
- 5-methyltetrahydropteroyl tri-L-glutamate + L-homocysteine -> tetrahydropteroyl tri-L-glutamate + L-methionine in the cytosol. methionine synthase, encoded by (PHATRDRAFT_28056) or (PHATRDRAFT_23399).
- ATP + L-methionine + H2O -> S-adenosyl-L-methionine + phosphate + diphosphate in the cytosol. ATP:L-methione S-adenosyltransferase, encoded by PHATRDRAFT_bd913.